KBase model GCF_000185805.1: Pyruvate metabolism
Organism: Thermovibrio ammonificans HB-1
5 reactions and 4 genes.
The model file names no subsystems; reactions are grouped by the subsystem or pathway that their identifiers have in BiGG, VMH, KEGG or MetaCyc, so a group may be only a fragment of its pathway.

reaction | equation | compartment | EC | gene rule | PMID
rxn00146_c0: (R)-Lactate:ferricytochrome-c 2-oxidoreductase | 2 Cytochrome c3+ + D-Lactate <=> Pyruvate + 2 H+ + 2 Cytochrome c2+ | cytosol | 1.1.2.4 | THEAM_RS04895 | -
rxn00147_c0: ATP:pyruvate,water phosphotransferase | H2O + ATP + Pyruvate => Phosphate + AMP + Phosphoenolpyruvate + 3 H+ | cytosol | 2.7.9.2 | THEAM_RS04890 | -
rxn00151_c0: ATP:pyruvate,phosphate phosphotransferase | ATP + Phosphate + Pyruvate <=> PPi + AMP + Phosphoenolpyruvate + 2 H+ | cytosol | 2.7.9.1 | THEAM_RS08220 | -
rxn00500_c0: (R)-Lactate:NAD+ oxidoreductase | NAD + D-Lactate <=> NADH + Pyruvate + H+ | cytosol | 1.1.1.28 | THEAM_RS04895 | -
rxn00227_c0: Acetyl phosphate phosphohydrolase | H2O + Acetylphosphate => Phosphate + Acetate + H+ | cytosol | 3.6.1.7 | THEAM_RS01830 | -